# Riboflavin metabolism - Brevundimonas sp. 'scallop'
KEGG pathway bres00740
Organism: Brevundimonas sp. 'scallop' (Prokaryotes > Bacteria > Alphaproteobacteria > Brevundimonas)
Genes are placed on KEGG's reference pathway by orthology. The organism may not use every step.
Class: Metabolism > Metabolism of cofactors and vitamins

Riboflavin biosynthesis, plants and bacteria, GTP => riboflavin/FMN/FAD (module M00125, partly present):
(1) GTP => 2,5-Diamino-6-(5-phospho-D-ribosylamino)pyrimidin-4(3H)-one. GTP + 4 H2O <=> Formate + 2,5-Diamino-6-(5-phospho-D-ribosylamino)pyrimidin-4(3H)-one + 2 Orthophosphate (R00425, EC 3.5.4.25). Catalysed by 3,4-dihydroxy 2-butanone 4-phosphate synthase / GTP cyclohydrolase II: ribB (E4341_08895).
(2) 2,5-Diamino-6-(5-phospho-D-ribosylamino)pyrimidin-4(3H)-one => 5-Amino-6-(5'-phosphoribosylamino)uracil. 2,5-Diamino-6-(5-phospho-D-ribosylamino)pyrimidin-4(3H)-one + H2O <=> 5-Amino-6-(5'-phosphoribosylamino)uracil + Ammonia (R03459, EC 3.5.4.26). Catalysed by diaminohydroxyphosphoribosylaminopyrimidine deaminase / 5-amino-6-(5-phosphoribosylamino)uracil reductase: E4341_08885, E4341_15220.
(3) 5-Amino-6-(5'-phosphoribosylamino)uracil => 5-Amino-6-(5'-phospho-D-ribitylamino)uracil. 5-Amino-6-(5'-phospho-D-ribitylamino)uracil + NADP+ <=> 5-Amino-6-(5'-phosphoribosylamino)uracil + NADPH + H+ (R03458, EC 1.1.1.193). Catalysed by diaminohydroxyphosphoribosylaminopyrimidine deaminase / 5-amino-6-(5-phosphoribosylamino)uracil reductase: E4341_08885, E4341_15220.
(4) 5-Amino-6-(5'-phospho-D-ribitylamino)uracil => 5-Amino-6-(1-D-ribitylamino)uracil. Reaction R07280. No gene is listed for this step.
(5) New starting compound: D-Ribulose 5-phosphate => L-3,4-Dihydroxybutan-2-one 4-phosphate. D-Ribulose 5-phosphate <=> L-3,4-Dihydroxybutan-2-one 4-phosphate + Formate (R07281, EC 4.1.99.12). Catalysed by 3,4-dihydroxy 2-butanone 4-phosphate synthase / GTP cyclohydrolase II: ribB.
(6) 5-Amino-6-(1-D-ribitylamino)uracil + L-3,4-Dihydroxybutan-2-one 4-phosphate => 6,7-Dimethyl-8-(D-ribityl)lumazine. 5-Amino-6-(1-D-ribitylamino)uracil + L-3,4-Dihydroxybutan-2-one 4-phosphate <=> 6,7-Dimethyl-8-(D-ribityl)lumazine + 2 H2O + Orthophosphate (R04457, EC 2.5.1.78). Catalysed by 6,7-dimethyl-8-ribityllumazine synthase: E4341_08900.
(7) 6,7-Dimethyl-8-(D-ribityl)lumazine => Riboflavin. 2 6,7-Dimethyl-8-(D-ribityl)lumazine <=> Riboflavin + 5-Amino-6-(1-D-ribitylamino)uracil (R00066, EC 2.5.1.9). Catalysed by riboflavin synthase: E4341_08890.
(8) Riboflavin => FMN. ATP + Riboflavin <=> ADP + FMN (R00549, EC 2.7.1.26). Catalysed by riboflavin kinase / FMN adenylyltransferase: E4341_12585.
(9) FMN => FAD. ATP + FMN <=> Diphosphate + FAD (R00161, EC 2.7.7.2). Catalysed by riboflavin kinase / FMN adenylyltransferase: E4341_12585.

Further reactions:
* FMN => Riboflavin. FMN + H2O <=> Riboflavin + Orthophosphate (R00548, EC 3.1.3.2). Catalysed by acid phosphatase (class A): E4341_02775.
* Dimethylallyl phosphate + Reduced FMN => Prenylated FMNH2. Dimethylallyl phosphate + Reduced FMN <=> Prenylated FMNH2 + Orthophosphate (R11225, EC 2.5.1.129). Catalysed by flavin prenyltransferase: E4341_06120.

Compounds on the reference map, across all species:
FAD; GTP; FMN; D-Ribulose 5-phosphate; Dimethylallyl diphosphate; Riboflavin; Ribitol; Reduced riboflavin; 5-Amino-6-(5'-phosphoribosylamino)uracil; 2,5-Diamino-6-(5-phospho-D-ribosylamino)pyrimidin-4(3H)-one; FADH2; Prenol; Lumichrome; Reduced FMN; Dimethylbenzimidazole; 6,7-Dimethyl-8-(D-ribityl)lumazine; 5-Amino-6-(5'-phospho-D-ribitylamino)uracil; 5-Amino-6-(1-D-ribitylamino)uracil; 7-Hydroxy-6-methyl-8-ribityllumazine; L-3,4-Dihydroxybutan-2-one 4-phosphate; 2-Amino-5-formylamino-6-(5-phospho-D-ribosylamino)pyrimidin-4(3H)-one; 2,5-Diamino-6-(5-phospho-D-ribitylamino)pyrimidin-4(3H)-one; Dimethylallyl phosphate; Prenylated FMNH2

Related pathways:
* Pentose phosphate pathway; Pentose and glucuronate interconversions; Purine metabolism; Porphyrin metabolism; Terpenoid backbone biosynthesis
